Lactobacillus plantarum strain RI-510 (Tjmoutinho/Lactobacillus): Purine metabolism
Organism: Lactiplantibacillus plantarum
46 reactions and 40 genes.
The model file names no subsystems; reactions are grouped by the subsystem or pathway that their identifiers have in BiGG, VMH, KEGG or MetaCyc, so a group may be only a fragment of its pathway.

1. ATP phosphohydrolase (protein-secreting) (rxn00062_c), EC 3.6.1.15, 3.6.1.3, 3.6.1.5
   H2O + ATP → ADP + Phosphate + H+  (cytosol)
   Genes: 1590_._373_._peg_._2032 or 1590_._373_._peg_._425

2. ATP:adenylylsulfate 3'-phosphotransferase (rxn00361_c), EC 2.7.1.25
   ATP + APS ⇌ ADP + 3-phosphoadenylylsulfate + H+  (cytosol)
   Genes: 1590_._373_._peg_._2594

3. guanosine-3',5'-bis(diphosphate) 3'-diphosphohydrolase (rxn00242_c), EC 3.1.7.2
   H2O + Guanosine 3',5'-bis(diphosphate) → PPi + GDP  (cytosol)
   Genes: 1590_._373_._peg_._668

4. ATP:AMP phosphotransferase (rxn00097_c), EC 2.7.4.3
   ATP + AMP + H+ ⇌ 2 ADP  (cytosol)
   Genes: 1590_._373_._peg_._2124

5. 2'-Deoxyguanosine 5'-triphosphate:oxydized-thioredoxin 2'-oxidoreductase (rxn05234_c), EC 1.17.4.2
   GTP + trdrd → H2O + dGTP + trdox  (cytosol)
   Genes: 1590_._373_._peg_._3422

6. ATP:dGDP phosphotransferase (rxn01353_c), EC 2.7.4.6
   ATP + dGDP ⇌ ADP + dGTP  (cytosol)
   Genes: 1590_._373_._peg_._1587

7. ATP:deoxyguanosine 5'-phosphotransferase (rxn01444_c), EC 2.7.1.113
   ATP + Deoxyguanosine ⇌ ADP + H+ + dGMP  (cytosol)
   Genes: ((1590_._373_._peg_._20 or 1590_._373_._peg_._2157) and (1590_._373_._peg_._20 or 1590_._373_._peg_._2157)) or (1590_._373_._peg_._20 or 1590_._373_._peg_._2157)

8. ATP:(d)GMP phosphotransferase (rxn01509_c), EC 2.7.4.12, 2.7.4.8
   ATP + H+ + dGMP ⇌ ADP + dGDP  (cytosol)
   Genes: 1590_._373_._peg_._3136 or 1590_._373_._peg_._3136

9. Adenosine ribohydrolase (rxn00927_c), EC 3.2.2.1, 3.2.2.7, 3.2.2.8
   H2O + Adenosine ⇌ D-Ribose + Adenine  (cytosol)
   Genes: 1590_._373_._peg_._3030

10. Xanthosine ribohydrolase (rxn01545_c), EC 3.2.2.1, 3.2.2.8
   H2O + Xanthosine ⇌ D-Ribose + XAN  (cytosol)
   Genes: 1590_._373_._peg_._3030

11. Inosine ribohydrolase (rxn01299_c), EC 3.2.2.1, 3.2.2.2, 3.2.2.8
   H2O + Inosine ⇌ D-Ribose + HYXN  (cytosol)
   Genes: 1590_._373_._peg_._3030

12. Guanosine ribohydrolase (rxn01226_c), EC 3.2.2.1, 3.2.2.8
   H2O + Guanosine ⇌ D-Ribose + Guanine  (cytosol)
   Genes: 1590_._373_._peg_._3030

13. GMP:diphosphate 5-phospho-alpha-D-ribosyltransferase (rxn00915_c), EC 2.4.2.22, 2.4.2.7, 2.4.2.8
   PRPP + Guanine → PPi + H+ + GMP  (cytosol)
   Genes: 1590_._373_._peg_._1232

14. inosine-5'-phosphate:NADP+ oxidoreductase (aminating) (rxn00837_c), EC 1.6.6.8, 1.7.1.7
   NADPH + 2 H+ + GMP → NADP + NH3 + IMP  (cytosol)
   Genes: 1590_._373_._peg_._2226

15. IMP:L-aspartate ligase (GDP-forming) (rxn00838_c), EC 6.3.4.4
   GTP + L-Aspartate + IMP → Phosphate + GDP + 2 H+ + Adenylosuccinate  (cytosol)
   Genes: 1590_._373_._peg_._2227

16. N6-(1,2-dicarboxyethyl)AMP AMP-lyase (fumarate-forming) (rxn00800_c), EC 4.3.2.2
   Adenylosuccinate ⇌ AMP + Fumarate  (cytosol)
   Genes: 1590_._373_._peg_._2228 or 1590_._373_._peg_._2228

17. 1-(5'-Phosphoribosyl)-5-amino-4-(N-succinocarboxamide)-imidazole AMP-lyase (rxn03136_c), EC 4.3.2.2
   SAICAR ⇌ H+ + Fumarate + AICAR  (cytosol)
   Genes: 1590_._373_._peg_._2228 or 1590_._373_._peg_._2228

18. 10-Formyltetrahydrofolate:5'-phosphoribosyl-5-amino-4-imidazolecarboxamide formyltransferase (rxn03137_c), EC 2.1.2.3
   10-Formyltetrahydrofolate + AICAR ⇌ Tetrahydrofolate + FAICAR  (cytosol)
   Genes: 1590_._373_._peg_._1488 and 1590_._373_._peg_._1488

19. 10-Formyltetrahydrofolate:5'-phosphoribosylglycinamide formyltransferase (rxn03004_c), EC 2.1.2.2
   10-Formyltetrahydrofolate + GAR ⇌ H+ + Tetrahydrofolate + N-Formyl-GAR  (cytosol)
   Genes: 1590_._373_._peg_._1489 or 1590_._373_._peg_._1489

20. 5'-Phosphoribosylformylglycinamide:L-glutamine amido-ligase (ADP-forming) (rxn03084_c), EC 6.3.5.3
   H2O + ATP + L-Glutamine + N-Formyl-GAR → ADP + Phosphate + L-Glutamate + H+ + 5'-Phosphoribosylformylglycinamidine  (cytosol)
   Genes: 1590_._373_._peg_._1492 and 1590_._373_._peg_._1493 and 1590_._373_._peg_._1494

21. 2-(Formamido)-N1-(5-phosphoribosyl)acetamidine cyclo-ligase (ADP-forming) (rxn02937_c), EC 6.3.3.1
   ATP + 5'-Phosphoribosylformylglycinamidine ⇌ ADP + Phosphate + H+ + AIR  (cytosol)
   Genes: 1590_._373_._peg_._1490 or 1590_._373_._peg_._1490

22. IMP 1,2-hydrolase (decyclizing) (rxn00832_c), EC 2.1.2.3, 3.5.4.10
   H2O + IMP ⇌ FAICAR  (cytosol)
   Genes: 1590_._373_._peg_._1488 and 1590_._373_._peg_._1488

23. IMP:NAD+ oxidoreductase (rxn00834_c), EC 1.1.1.205
   H2O + NAD + IMP ⇌ NADH + H+ + XMP  (cytosol)
   Genes: 1590_._373_._peg_._875

24. ATP:GMP phosphotransferase (rxn00239_c), EC 2.7.4.8
   ATP + H+ + GMP ⇌ ADP + GDP  (cytosol)
   Genes: 1590_._373_._peg_._3136 or 1590_._373_._peg_._3136

25. IMP:diphosphate phospho-D-ribosyltransferase (rxn00836_c), EC 2.4.2.8
   PRPP + HYXN → PPi + H+ + IMP  (cytosol)
   Genes: 1590_._373_._peg_._1232

26. XMP:pyrophosphate phosphoribosyltransferase (rxn01544_c), EC 2.4.2.22, 2.4.2.8
   PRPP + XAN → PPi + H+ + XMP  (cytosol)
   Genes: 1590_._373_._peg_._1232 or 1590_._373_._peg_._2699

27. Adenine aminohydrolase (rxn00926_c), EC 3.5.4.2
   H2O + H+ + Adenine → NH3 + HYXN  (cytosol)
   Genes: 1590_._373_._peg_._2433

28. AMP:diphosphate phospho-D-ribosyltransferase (rxn00139_c), EC 2.4.2.7, 2.4.2.8
   PRPP + Adenine → PPi + AMP + H+  (cytosol)
   Genes: 1590_._373_._peg_._1931 or 1590_._373_._peg_._334

29. 5-phosphoribosylamine:diphosphate phospho-alpha-D-ribosyltransferase (glutamate-amidating) (rxn00790_c), EC 2.4.2.14
   H2O + L-Glutamine + PRPP → PPi + L-Glutamate + H+ + 5-Phosphoribosylamine  (cytosol)
   Genes: 1590_._373_._peg_._1491 or (1590_._373_._peg_._2746 or 1590_._373_._peg_._2747)

30. 5-Phospho-D-ribosylamine:glycine ligase (ADP-forming) (rxn02895_c), EC 6.3.4.13
   ATP + Glycine + 5-Phosphoribosylamine → ADP + Phosphate + H+ + GAR  (cytosol)
   Genes: 1590_._373_._peg_._1487

31. ATP:GDP phosphotransferase (rxn00237_c), EC 2.7.4.6
   ATP + GDP ⇌ ADP + GTP  (cytosol)
   Genes: 1590_._373_._peg_._1587

32. 1-(5-Phosphoribosyl)-5-amino-4-carboxyimidazole:L-aspartate ligase (ADP-forming) (rxn03147_c), EC 6.3.2.6
   ATP + L-Aspartate + 5'-Phosphoribosyl-4-carboxy-5-aminoimidazole → ADP + Phosphate + H+ + SAICAR  (cytosol)
   Genes: 1590_._373_._peg_._1495 or 1590_._373_._peg_._1490

33. ATP:IDP phosphotransferase (rxn00515_c), EC 2.7.4.6
   ATP + IDP ⇌ ADP + ITP  (cytosol)
   Genes: 1590_._373_._peg_._1587

34. ADPribose ribophosphohydrolase (rxn00775_c), EC 3.6.1.-, 3.6.1.13, 3.6.1.21
   H2O + ADPribose → AMP + 2 H+ + ribose-5-phosphate  (cytosol)
   Genes: 1590_._373_._peg_._455

35. ATP:deoxyadenosine 5'-phosphotransferase (rxn01508_c), EC 2.7.1.76
   ATP + Deoxyadenosine ⇌ ADP + H+ + dAMP  (cytosol)
   Genes: (1590_._373_._peg_._20 or 1590_._373_._peg_._2157) and (1590_._373_._peg_._20 or 1590_._373_._peg_._2157)

36. ATP:dAMP phosphotransferase (rxn01127_c), EC 2.7.4.11, 2.7.4.3
   ATP + H+ + dAMP ⇌ ADP + dADP  (cytosol)
   Genes: 1590_._373_._peg_._2124

37. ATP:dADP phosphotransferase (rxn00839_c), EC 2.7.4.6
   ATP + dADP ⇌ ADP + dATP  (cytosol)
   Genes: 1590_._373_._peg_._1587

38. 2'-Deoxyadenosine 5'-diphosphate:oxidized-thioredoxin 2'-oxidoreductase (rxn05231_c), EC 1.17.4.1
   ADP + trdrd → H2O + dADP + trdox  (cytosol)
   Genes: 1590_._373_._peg_._1116 and 1590_._373_._peg_._1117 and 1590_._373_._peg_._523

39. ATP:GTP 3'-diphosphotransferase (rxn00303_c), EC 2.7.6.5
   ATP + GTP ⇌ AMP + 2 H+ + Guanosine 5'-triphosphate,3'-diphosphate  (cytosol)
   Genes: 1590_._373_._peg_._668 or (1590_._373_._peg_._1630 or 1590_._373_._peg_._1688)

40. 2',3'-Cyclic AMP 3'-nucleotidohydrolase (rxn02521_c), EC 3.1.4.16
   H2O + 2',3'-Cyclic AMP → H+ + 3'-AMP  (cytosol)
   Genes: 1590_._373_._peg_._1339

41. 2',3'-Cyclic GMP 3'-nucleotidohydrolase (rxn03483_c), EC 3.1.4.16
   H2O + 2',3'-Cyclic GMP → H+ + Gp  (cytosol)
   Genes: 1590_._373_._peg_._1339

42. ATP:adenosine 5'-phosphotransferase (rxn00134_c), EC 2.7.1.20, 2.7.1.74
   ATP + Adenosine ⇌ ADP + AMP + H+  (cytosol)
   Genes: 1590_._373_._peg_._1372

43. 2'-Deoxyguanosine 5'-diphosphate:oxidized-thioredoxin 2'-oxidoreductase (rxn05233_c), EC 1.17.4.1
   GDP + trdrd → H2O + dGDP + trdox  (cytosol)
   Genes: 1590_._373_._peg_._1116 and 1590_._373_._peg_._1117 and 1590_._373_._peg_._523

44. 5-Hydroxyisourate amidohydrolase (rxn04453_c), EC 3.5.2.17
   H2O + 5-Hydroxyisourate → H+ + 5-Hydroxy-2-oxo-4-ureido-2,5-dihydro-1H-imidazole-5-carboxylate  (cytosol)
   Genes: 1590_._373_._peg_._498

45. rxn04457 (rxn04457_c)
   5-Hydroxy-2-oxo-4-ureido-2,5-dihydro-1H-imidazole-5-carboxylate → CO2 + (R)-Allantoin  (cytosol)

46. 2'-Deoxyadenosine 5'-triphosphate:oxydized-thioredoxin 2'-oxidoreductase (rxn05232_c), EC 1.17.4.2
   ATP + trdrd → H2O + dATP + trdox  (cytosol)
   Genes: 1590_._373_._peg_._3422